A KEGG organism pathway
Organism: Salmonella enterica subsp. enterica serovar Newport USMARC-S3124.1 (Prokaryotes > Bacteria > Enterobacteria > Salmonella)
Derived from the reference map by orthology, which does not show that the pathway is active here.

## Genes
* SN31241_43160: Outer membrane protein tolC [K12340]
* SN31241_24760: Type III secretion apparatus needle protein [K03221]
* SN31241_39650: Protein prgI [K03221]
* SN31241_24650: Outer membrane protein SpiA [K03219]
* SN31241_24790: Secretion system apparatus lipoprotein SsaJ [K03222]
* SN31241_24890: Virulence protein yscR [K03226]
* SN31241_24900: Secretion system apparatus protein ssaT [K03228]
* SN31241_24910: Secretion system apparatus protein ssaU [K03229]
* SN31241_24840: Secretion system apparatus protein SsaV [K03230]
* SN31241_39880: Protein mxiA [K03230]
* SN31241_24850: secretion system apparatus ATP synthase SsaN [K03224; EC 7.4.2.8]
* SN31241_24880: Secretion system apparatus protein SsaQ [K03225]
* SN31241_39830: Surface presentation of antigens protein SpaO [K03225]
* SN31241_14070: Protein translocase subunit SecD [K03072]
* SN31241_14080: Protein translocase subunit SecF [K03074]
* SN31241_45490: Preprotein translocase subunit secE [K03073]
* SN31241_44150: Protein-export membrane protein secG [K03075]
* SN31241_4690: Protein translocase subunit SecY [K03076]
* SN31241_14060: Preprotein translocase YajC subunit [K03210]
* SN31241_320: inner membrane protein translocase component YidC [K03217]
* SN31241_11200: Protein translocase subunit SecA [K03070; EC 7.4.2.8]
* SN31241_11190: Secretion monitor [K13301]
* SN31241_3210: Signal recognition particle-docking protein FtsY [K03110]
* SN31241_1790: SecB protein [K03071]
* SN31241_37890: Signal recognition particle protein [K03106; EC 3.6.5.4]
* SN31241_47550: Sec-independent protein translocase protein TatA [K03116]
* SN31241_47540: Sec-independent protein translocase protein TatB [K03117]
* SN31241_47530: Sec-independent protein translocase protein TatC [K03118]
* SN31241_16380: Sec-independent protein translocase protein TatE [K03425]
* SN31241_12820: Rhs element Vgr [K11904]
* SN31241_12660: Hemolysin-coregulated protein [K11903]
* SN31241_12690: Hemolysin-coregulated protein [K11903]
* SN31241_42570: hypothetical protein [K11903]
* SN31241_12700: Type VI secretion lipoprotein [K11906]
* SN31241_12750: Type VI secretion protein IcmF [K11891]
* SN31241_12720: SciP protein [K11892]
* SN31241_12620: Chaperone protein ClpB [K11907]

Name of this pathway: Bacterial secretion system - Salmonella enterica subsp. enterica serovar Newport USMARC-S3124.1
KEGG pathway senn03070
Class: Environmental Information Processing > Membrane transport
